Cardiolipin Biosynthesis CL(i-13:0/i-15:0/i-13:0/a-15:0) (SMP0057991, PW058916)

Organism: Homo sapiens
Category: Disease

Description:
Cardiolipin (CL) is an important component of the inner mitochondrial membrane where it constitutes about 20% of the total lipid composition. It is essential for the optimal function of numerous enzymes that are involved in mitochondrial energy metabolism. (Wikipedia) Cardiolipin biosynthesis occurs mainly in the mitochondria, but there also exists an alternative synthesis route for CDP-diacylglycerol that takes place in the endoplasmic reticulum. This second route may supplement this pathway. All membrane-localized enzymes are coloured dark green in the image. First, dihydroxyacetone phosphate (or glycerone phosphate) from glycolysis is used by the cytosolic enzyme glycerol-3-phosphate dehydrogenase [NAD(+)] to synthesize sn-glycerol 3-phosphate. Second, the mitochondrial outer membrane enzyme glycerol-3-phosphate acyltransferase esterifies an acyl-group to the sn-1 position of sn-glycerol 3-phosphate to form 1-acyl-sn-glycerol 3-phosphate (lysophosphatidic acid or LPA). Third, the enzyme 1-acyl-sn-glycerol-3-phosphate acyltransferase converts LPA into phosphatidic acid (PA or 1,2-diacyl-sn-glycerol 3-phosphate) by esterifying an acyl-group to the sn-2 position of the glycerol backbone. PA is then transferred to the inner mitochondrial membrane to continue cardiolipin synthesis. Fourth, magnesium-dependent phosphatidate cytidylyltransferase catalyzes the conversion of PA into CDP-diacylglycerol. Fifth, CDP-diacylglycerol--glycerol-3-phosphate 3-phosphatidyltransferase synthesizes phosphatidylglycerophosphate (PGP). Sixth, phosphatidylglycerophosphatase and protein-tyrosine phosphatase dephosphorylates PGP to form phosphatidylglycerol (PG). Last, cardiolipin synthase catalyzes the synthesis of cardiolipin by transferring a phosphatidyl group from a second CDP-diacylglycerol to PG. It requires a divalent metal cation cofactor. Newly synthesized cardiolipins undergo remodeling, a process carried out by the enzyme tafazzin. A mutated tafazzin gene disrupts this post-synthetic remodeling and causes Barth syndrome (BTHS), an X-linked human disease (PMID: 16973164). BTHS patients seem to lack acyl specificity and consequently, many potential cardiolipin species can exist (PMID: 16226238).

Proteins:
Phosphatidate cytidylyltransferase 2 (CDS2, O95674); Cardiolipin synthase (CRLS1, Q9UJA2); CDP-diacylglycerol--glycerol-3-phosphate 3-phosphatidyltransferase, mitochondrial (PGS1, Q32NB8); Glycerol-3-phosphate acyltransferase 1, mitochondrial (GPAM, Q9HCL2); Glycerol-3-phosphate dehydrogenase [NAD(+)], cytoplasmic (GPD1, P21695); Phosphatidylglycerophosphatase and protein-tyrosine phosphatase 1 (PTPMT1, Q8WUK0); 1-acyl-sn-glycerol-3-phosphate acyltransferase epsilon (AGPAT5, Q9NUQ2)

Metabolites:
CDP-DG(i-13:0/a-15:0); CDP-DG(i-13:0/i-15:0); CL(i-13:0/i-15:0/i-13:0/a-15:0); Coenzyme A; Cytidine monophosphate; Cytidine triphosphate; Dihydroxyacetone phosphate; Glycerol 3-phosphate; Hydrogen Ion; Isopentadecanoyl-CoA; Isotridecanoyl-CoA; LPA(i-13:0/0:0); NAD; NADH; PA(i-13:0/i-15:0); PG(i-13:0/i-15:0); PGP(i-13:0/i-15:0); Phosphate; Pyrophosphate; Water

Reactions and transport:
1. NADH + Dihydroxyacetone phosphate + Hydrogen Ion => NAD + Glycerol 3-phosphate; catalyst: Glycerol-3-phosphate dehydrogenase [NAD(+)], cytoplasmic (GPD1)
2. Isotridecanoyl-CoA + Glycerol 3-phosphate => Coenzyme A + LPA(i-13:0/0:0); catalyst: Glycerol-3-phosphate acyltransferase 1, mitochondrial (GPAM)
3. LPA(i-13:0/0:0) + Isopentadecanoyl-CoA => Coenzyme A + PA(i-13:0/i-15:0); catalyst: 1-acyl-sn-glycerol-3-phosphate acyltransferase epsilon (AGPAT5)
4. PA(i-13:0/i-15:0) + Cytidine triphosphate => CDP-DG(i-13:0/i-15:0) + Pyrophosphate; catalyst: Phosphatidate cytidylyltransferase 2 (CDS2); EC 2.7.7.41
5. CDP-DG(i-13:0/i-15:0) + Glycerol 3-phosphate => Cytidine monophosphate + PGP(i-13:0/i-15:0); catalyst: CDP-diacylglycerol--glycerol-3-phosphate 3-phosphatidyltransferase, mitochondrial (PGS1); EC 2.7.8.5
6. Water + PGP(i-13:0/i-15:0) => PG(i-13:0/i-15:0) + Phosphate; catalyst: Phosphatidylglycerophosphatase and protein-tyrosine phosphatase 1 (PTPMT1)
7. PG(i-13:0/i-15:0) + CDP-DG(i-13:0/a-15:0) => Cytidine monophosphate + CL(i-13:0/i-15:0/i-13:0/a-15:0); catalyst: Cardiolipin synthase (CRLS1)

Linked pathways:
Glycolysis via Dihydroxyacetone phosphate

References:
PMID 16678169, PMID 21173190, PMID 22409430, PMID 18238778, PMID 16460752, PMID 24549054, PMID 7772607, PMID 14702039, PMID 17974005